m1GEM (ssbio/Alveolar-Macrophage): Transport reactions (part 6 of 13)
Organism: Homo sapiens
2496 reactions and 430 genes.

reaction | equation | compartment | EC | gene rule | PMID
MAR05324 | methionine [extracellular] + Na+ [extracellular] → methionine [cytosol] + Na+ [cytosol] | several | - | SLC6A15 or SLC38A1 or SLC38A2 or SLC38A4 or SLC22A5 | 12845534
MAR05073 | methionine [cytosol] → methionine [extracellular] | several | - | (SLC7A8 and SLC3A2) or SLC7A2 or SLC7A5 or SLC36A1 or SLC7A1 or SLC43A1 or SLC7A7 | 12930836, 16288981, 911815, 10049700, 10574970, 11389679, 11557028, 11564694, 12824232, 14574404
MAR05500 | methionine [cytosol] + serine [extracellular] ⇌ methionine [extracellular] + serine [cytosol] | several | - | SLC7A5 | 14770309, 14770310
MAR05512 | methionine [cytosol] + tryptophan [extracellular] ⇌ methionine [extracellular] + tryptophan [cytosol] | several | - | SLC7A5 | 14770309, 14770310
MAR05513 | methionine [cytosol] + phenylalanine [extracellular] ⇌ methionine [extracellular] + phenylalanine [cytosol] | several | - | SLC7A5 | 14770309, 14770310
MAR05514 | methionine [cytosol] + tyrosine [extracellular] ⇌ methionine [extracellular] + tyrosine [cytosol] | several | - | SLC7A5 | 14770309, 14770310
MAR05516 | leucine [cytosol] + methionine [extracellular] ⇌ leucine [extracellular] + methionine [cytosol] | several | - | SLC7A5 and SLC3A2 | 14770309, 14770310
MAR05085 | leucine [cytosol] ⇌ leucine [extracellular] | several | - | (SLC7A8 and SLC3A2) or SLC7A2 or SLC7A5 or SLC36A1 or SLC7A1 or SLC43A1 or SLC7A7 | 12930836, 16288981, 911815, 10049700, 10574970, 11389679, 11557028, 11564694, 12824232, 14574404
MAR05315 | leucine [extracellular] + Na+ [extracellular] → leucine [cytosol] + Na+ [cytosol] | several | - | SLC7A2 or SLC6A15 or SLC38A1 or SLC38A2 or SLC38A4 or SLC7A1 or SLC3A2 | 12930836, 17322374
MAR05505 | leucine [cytosol] + serine [extracellular] ⇌ leucine [extracellular] + serine [cytosol] | several | - | SLC7A5 | 14770309, 14770310
MAR05526 | leucine [cytosol] + tryptophan [extracellular] ⇌ leucine [extracellular] + tryptophan [cytosol] | several | - | SLC7A5 | 14770309, 14770310
MAR05535 | leucine [cytosol] + phenylalanine [extracellular] ⇌ leucine [extracellular] + phenylalanine [cytosol] | several | - | SLC7A5 or ABCA1 | 14770309, 14770310
MAR05543 | leucine [cytosol] + tyrosine [extracellular] ⇌ leucine [extracellular] + tyrosine [cytosol] | several | - | SLC7A5 | 14770309, 14770310
MAR05557 | leucine [cytosol] + proline [extracellular] ⇌ leucine [extracellular] + proline [cytosol] | several | - | SLC7A5 | 14770309, 14770310
MAR05559 | leucine [cytosol] + valine [extracellular] ⇌ leucine [extracellular] + valine [cytosol] | several | - | SLC7A5 | 14770309, 14770310
MAR05560 | leucine [cytosol] + threonine [extracellular] ⇌ leucine [extracellular] + threonine [cytosol] | several | - | SLC7A5 | 14770309, 14770310
MAR05561 | homoserine [cytosol] + leucine [extracellular] ⇌ homoserine [extracellular] + leucine [cytosol] | several | - | SLC7A5 | 14770309, 14770310
MAR05441 | homoserine [cytosol] ⇌ homoserine [extracellular] | several | - | SLC43A1 | 12930836, 16288981, 911815, 10049700, 10574970, 11389679, 11557028, 11564694, 12824232, 14574404
MAR05510 | homoserine [cytosol] + serine [extracellular] ⇌ homoserine [extracellular] + serine [cytosol] | several | - | SLC7A5 | 14770309, 14770310
MAR05521 | homoserine [cytosol] + methionine [extracellular] ⇌ homoserine [extracellular] + methionine [cytosol] | several | - | SLC7A5 | 14770309, 14770310
MAR05531 | homoserine [cytosol] + tryptophan [extracellular] ⇌ homoserine [extracellular] + tryptophan [cytosol] | several | - | SLC7A5 or ABCA1 | 14770309, 14770310
MAR05540 | homoserine [cytosol] + phenylalanine [extracellular] ⇌ homoserine [extracellular] + phenylalanine [cytosol] | several | - | SLC7A5 or ABCA1 | 14770309, 14770310
MAR05548 | homoserine [cytosol] + tyrosine [extracellular] ⇌ homoserine [extracellular] + tyrosine [cytosol] | several | - | SLC7A5 | 14770309, 14770310
MAR05566 | homoserine [cytosol] + proline [extracellular] ⇌ homoserine [extracellular] + proline [cytosol] | several | - | SLC7A5 | 14770309, 14770310
MAR05573 | homoserine [cytosol] + valine [extracellular] ⇌ homoserine [extracellular] + valine [cytosol] | several | - | SLC7A5 | 14770309, 14770310
MAR05575 | homoserine [cytosol] + threonine [extracellular] ⇌ homoserine [extracellular] + threonine [cytosol] | several | - | SLC7A5 | 14770309, 14770310
MAR05577 | homoserine [cytosol] + isoleucine [extracellular] ⇌ homoserine [extracellular] + isoleucine [cytosol] | several | - | SLC7A5 | 14770309, 14770310
MAR05800 | homoserine [extracellular] + Na+ [extracellular] + serine [cytosol] → homoserine [cytosol] + Na+ [cytosol] + serine [extracellular] | several | - | SLC7A6 | 14770309, 14770310
MAR05645 | homoserine [cytosol] + Na+ [extracellular] + serine [extracellular] → homoserine [extracellular] + Na+ [cytosol] + serine [cytosol] | several | - | SLC7A6 or SLC7A5 | 14770309, 14770310
MAR05801 | homoserine [extracellular] + methionine [cytosol] + Na+ [extracellular] → homoserine [cytosol] + methionine [extracellular] + Na+ [cytosol] | several | - | SLC7A6 | 14770309, 14770310
MAR05660 | homoserine [cytosol] + methionine [extracellular] + Na+ [extracellular] → homoserine [extracellular] + methionine [cytosol] + Na+ [cytosol] | several | - | SLC7A6 or SLC7A5 | 14770309, 14770310
MAR05802 | homoserine [extracellular] + Na+ [extracellular] + tryptophan [cytosol] → homoserine [cytosol] + Na+ [cytosol] + tryptophan [extracellular] | several | - | SLC7A6 | 14770309, 14770310
MAR05675 | homoserine [cytosol] + Na+ [extracellular] + tryptophan [extracellular] → homoserine [extracellular] + Na+ [cytosol] + tryptophan [cytosol] | several | - | SLC7A6 or SLC7A5 | 14770309, 14770310
MAR05803 | homoserine [extracellular] + Na+ [extracellular] + phenylalanine [cytosol] → homoserine [cytosol] + Na+ [cytosol] + phenylalanine [extracellular] | several | - | SLC7A6 | 14770309, 14770310
MAR05690 | homoserine [cytosol] + Na+ [extracellular] + phenylalanine [extracellular] → homoserine [extracellular] + Na+ [cytosol] + phenylalanine [cytosol] | several | - | SLC7A6 | 14770309, 14770310
MAR05804 | homoserine [extracellular] + Na+ [extracellular] + tyrosine [cytosol] → homoserine [cytosol] + Na+ [cytosol] + tyrosine [extracellular] | several | - | SLC7A6 | 14770309, 14770310
MAR05705 | homoserine [cytosol] + Na+ [extracellular] + tyrosine [extracellular] → homoserine [extracellular] + Na+ [cytosol] + tyrosine [cytosol] | several | - | SLC7A6 | 14770309, 14770310
MAR05806 | homoserine [extracellular] + leucine [cytosol] + Na+ [extracellular] → homoserine [cytosol] + leucine [extracellular] + Na+ [cytosol] | several | - | SLC7A6 | 14770309, 14770310
MAR05735 | homoserine [cytosol] + leucine [extracellular] + Na+ [extracellular] → homoserine [extracellular] + leucine [cytosol] + Na+ [cytosol] | several | - | SLC7A6 | 14770309, 14770310
MAR05807 | homoserine [extracellular] + Na+ [extracellular] + proline [cytosol] → homoserine [cytosol] + Na+ [cytosol] + proline [extracellular] | several | - | SLC7A6 | 14770309, 14770310
MAR05750 | homoserine [cytosol] + Na+ [extracellular] + proline [extracellular] → homoserine [extracellular] + Na+ [cytosol] + proline [cytosol] | several | - | SLC7A6 | 14770309, 14770310
MAR05809 | homoserine [extracellular] + Na+ [extracellular] + valine [cytosol] → homoserine [cytosol] + Na+ [cytosol] + valine [extracellular] | several | - | SLC7A6 | 14770309, 14770310
MAR05780 | homoserine [cytosol] + Na+ [extracellular] + valine [extracellular] → homoserine [extracellular] + Na+ [cytosol] + valine [cytosol] | several | - | SLC7A6 | 14770309, 14770310
MAR05810 | homoserine [extracellular] + Na+ [extracellular] + threonine [cytosol] → homoserine [cytosol] + Na+ [cytosol] + threonine [extracellular] | several | - | SLC7A6 | 14770309, 14770310
MAR05795 | homoserine [cytosol] + Na+ [extracellular] + threonine [extracellular] → homoserine [extracellular] + Na+ [cytosol] + threonine [cytosol] | several | - | SLC7A6 | 14770309, 14770310
MAR05811 | homoserine [extracellular] + isoleucine [cytosol] + Na+ [extracellular] → homoserine [cytosol] + isoleucine [extracellular] + Na+ [cytosol] | several | - | SLC7A6 | 14770309, 14770310
MAR05826 | homoserine [cytosol] + isoleucine [extracellular] + Na+ [extracellular] → homoserine [extracellular] + isoleucine [cytosol] + Na+ [cytosol] | several | - | SLC7A6 | 14770309, 14770310
MAR05897 | homoserine [extracellular] + lysine [cytosol] + Na+ [extracellular] → homoserine [cytosol] + lysine [extracellular] + Na+ [cytosol] | several | - | SLC7A6 | 14770309, 14770310
MAR05921 | homoserine [cytosol] + lysine [extracellular] → homoserine [extracellular] + lysine [cytosol] | several | - | SLC7A9 and SLC7A6 and SLC3A1 | 14770309, 14770310
MAR05899 | homoserine [extracellular] + Na+ [extracellular] + ornithine [cytosol] → homoserine [cytosol] + Na+ [cytosol] + ornithine [extracellular] | several | - | SLC7A6 | 14770309, 14770310
MAR05953 | homoserine [cytosol] + ornithine [extracellular] → homoserine [extracellular] + ornithine [cytosol] | several | - | SLC7A9 and SLC7A6 and SLC3A1 | 14770309, 14770310
MAR05900 | histidine [cytosol] + homoserine [extracellular] + Na+ [extracellular] → histidine [extracellular] + homoserine [cytosol] + Na+ [cytosol] | several | - | SLC7A6 | 14770309, 14770310
MAR05958 | histidine [extracellular] + serine [cytosol] → histidine [cytosol] + serine [extracellular] | several | - | SLC7A9 and SLC7A6 and SLC3A1 | 14770309, 14770310
MAR05845 | histidine [cytosol] + Na+ [extracellular] + serine [extracellular] → histidine [extracellular] + Na+ [cytosol] + serine [cytosol] | several | - | SLC7A6 | 14770309, 14770310
MAR05959 | histidine [extracellular] + methionine [cytosol] → histidine [cytosol] + methionine [extracellular] | several | - | SLC7A9 and SLC7A6 and SLC3A1 | 14770309, 14770310
MAR05850 | histidine [cytosol] + methionine [extracellular] + Na+ [extracellular] → histidine [extracellular] + methionine [cytosol] + Na+ [cytosol] | several | - | SLC7A6 | 14770309, 14770310
MAR05960 | histidine [extracellular] + tryptophan [cytosol] → histidine [cytosol] + tryptophan [extracellular] | several | - | SLC7A9 and SLC7A6 and SLC3A1 | 14770309, 14770310
MAR05855 | histidine [cytosol] + Na+ [extracellular] + tryptophan [extracellular] → histidine [extracellular] + Na+ [cytosol] + tryptophan [cytosol] | several | - | SLC7A6 | 14770309, 14770310
MAR05961 | histidine [extracellular] + phenylalanine [cytosol] → histidine [cytosol] + phenylalanine [extracellular] | several | - | SLC7A9 and SLC7A6 and SLC3A1 | 14770309, 14770310
MAR05860 | histidine [cytosol] + Na+ [extracellular] + phenylalanine [extracellular] → histidine [extracellular] + Na+ [cytosol] + phenylalanine [cytosol] | several | - | SLC7A6 | 14770309, 14770310
MAR05962 | histidine [extracellular] + tyrosine [cytosol] → histidine [cytosol] + tyrosine [extracellular] | several | - | SLC7A9 and SLC7A6 and SLC3A1 | 14770309, 14770310
MAR05865 | histidine [cytosol] + Na+ [extracellular] + tyrosine [extracellular] → histidine [extracellular] + Na+ [cytosol] + tyrosine [cytosol] | several | - | SLC7A6 | 14770309, 14770310
MAR05964 | histidine [extracellular] + leucine [cytosol] → histidine [cytosol] + leucine [extracellular] | several | - | SLC7A9 and SLC7A6 and SLC3A1 | 14770309, 14770310
MAR05875 | histidine [cytosol] + leucine [extracellular] + Na+ [extracellular] → histidine [extracellular] + leucine [cytosol] + Na+ [cytosol] | several | - | SLC7A6 | 14770309, 14770310
MAR05965 | histidine [extracellular] + proline [cytosol] → histidine [cytosol] + proline [extracellular] | several | - | SLC7A9 and SLC7A6 and SLC3A1 | 14770309, 14770310
MAR05880 | histidine [cytosol] + Na+ [extracellular] + proline [extracellular] → histidine [extracellular] + Na+ [cytosol] + proline [cytosol] | several | - | SLC7A6 | 14770309, 14770310
MAR05967 | histidine [extracellular] + valine [cytosol] → histidine [cytosol] + valine [extracellular] | several | - | SLC7A9 and SLC7A6 and SLC3A1 | 14770309, 14770310
MAR05890 | histidine [cytosol] + Na+ [extracellular] + valine [extracellular] → histidine [extracellular] + Na+ [cytosol] + valine [cytosol] | several | - | SLC7A6 | 14770309, 14770310
MAR05968 | histidine [extracellular] + threonine [cytosol] → histidine [cytosol] + threonine [extracellular] | several | - | SLC7A9 and SLC7A6 and SLC3A1 | 14770309, 14770310
MAR05895 | histidine [cytosol] + Na+ [extracellular] + threonine [extracellular] → histidine [extracellular] + Na+ [cytosol] + threonine [cytosol] | several | - | SLC7A6 | 14770309, 14770310
MAR05969 | histidine [extracellular] + homoserine [cytosol] → histidine [cytosol] + homoserine [extracellular] | several | - | SLC7A9 and SLC7A6 and SLC3A1 | 14770309, 14770310
MAR05905 | histidine [cytosol] + isoleucine [extracellular] + Na+ [extracellular] → histidine [extracellular] + isoleucine [cytosol] + Na+ [cytosol] | several | - | SLC7A6 | 14770309, 14770310
MAR05970 | histidine [extracellular] + isoleucine [cytosol] → histidine [cytosol] + isoleucine [extracellular] | several | - | SLC7A9 and SLC7A6 and SLC3A1 | 14770309, 14770310
MAR06313 | H+ [cytosol] + histidine [cytosol] + ornithine [mitochondria] → H+ [mitochondria] + histidine [mitochondria] + ornithine [cytosol] | several | - | SLC25A15 | 14598172
MAR06314 | histidine [mitochondria] + ornithine [cytosol] + H+ [inner mitochondria] → H+ [mitochondria] + histidine [cytosol] + ornithine [mitochondria] | several | - | SLC25A15 | 14598172
MAR05105 | H+ [cytosol] + ornithine [mitochondria] → H+ [mitochondria] + ornithine [cytosol] | several | - | SLC25A15 | 14598172, 8132483
MAR05844 | Na+ [extracellular] + ornithine [cytosol] + serine [extracellular] → Na+ [cytosol] + ornithine [extracellular] + serine [cytosol] | several | - | SLC7A6 | 14770309, 14770310
MAR05094 | ornithine [extracellular] → ornithine [cytosol] | several | - | SLC7A2 or SLC38A4 or SLC7A1 | 14770310, 11004451, 15465786, 16082501, 17466261, 7718542, 10049700, 10072483, 10391915, 10574970, 11311135, 11389679, 11557028, 11564694, 11742812, 11827462, 12117417, 12824232, 14574404, 7690540, 9751058, 9759917, 12883891, 16288981, 1904693, 4424190, 6432599, 9868191
MAR05849 | methionine [extracellular] + Na+ [extracellular] + ornithine [cytosol] → methionine [cytosol] + Na+ [cytosol] + ornithine [extracellular] | several | - | SLC7A6 | 14770309, 14770310
MAR05519 | methionine [cytosol] + valine [extracellular] ⇌ methionine [extracellular] + valine [cytosol] | several | - | SLC7A5 | 14770309, 14770310
MAR05520 | methionine [cytosol] + threonine [extracellular] ⇌ methionine [extracellular] + threonine [cytosol] | several | - | SLC7A5 | 14770309, 14770310
MAR05522 | isoleucine [cytosol] + methionine [extracellular] ⇌ isoleucine [extracellular] + methionine [cytosol] | several | - | SLC7A5 | 14770309, 14770310
MAR05092 | isoleucine [cytosol] ⇌ isoleucine [extracellular] | several | - | (SLC7A8 and SLC3A2) or SLC7A2 or SLC7A5 or SLC36A1 or SLC7A1 or SLC43A1 or SLC7A7 | 12930836, 16288981, 911815, 10049700, 10574970, 11389679, 11557028, 11564694, 12824232, 14574404
MAR05316 | isoleucine [extracellular] + Na+ [extracellular] → isoleucine [cytosol] + Na+ [cytosol] | several | - | SLC6A15 | 12930836, 17322374
MAR05511 | isoleucine [cytosol] + serine [extracellular] ⇌ isoleucine [extracellular] + serine [cytosol] | several | - | SLC7A5 | 14770309, 14770310
MAR05532 | isoleucine [cytosol] + tryptophan [extracellular] ⇌ isoleucine [extracellular] + tryptophan [cytosol] | several | - | SLC7A5 or ABCA1 | 14770309, 14770310
MAR05541 | isoleucine [cytosol] + phenylalanine [extracellular] ⇌ isoleucine [extracellular] + phenylalanine [cytosol] | several | - | SLC7A5 or ABCA1 | 14770309, 14770310
MAR05549 | isoleucine [cytosol] + tyrosine [extracellular] ⇌ isoleucine [extracellular] + tyrosine [cytosol] | several | - | SLC7A5 | 14770309, 14770310
MAR05562 | isoleucine [cytosol] + leucine [extracellular] ⇌ isoleucine [extracellular] + leucine [cytosol] | several | - | SLC7A5 | 14770309, 14770310
MAR05567 | isoleucine [cytosol] + proline [extracellular] ⇌ isoleucine [extracellular] + proline [cytosol] | several | - | SLC7A5 | 14770309, 14770310
MAR05574 | isoleucine [cytosol] + valine [extracellular] ⇌ isoleucine [extracellular] + valine [cytosol] | several | - | SLC7A5 | 14770309, 14770310
MAR05576 | isoleucine [cytosol] + threonine [extracellular] ⇌ isoleucine [extracellular] + threonine [cytosol] | several | - | SLC7A5 | 14770309, 14770310
MAR05815 | isoleucine [extracellular] + Na+ [extracellular] + serine [cytosol] → isoleucine [cytosol] + Na+ [cytosol] + serine [extracellular] | several | - | SLC7A6 | 14770309, 14770310
MAR05646 | isoleucine [cytosol] + Na+ [extracellular] + serine [extracellular] → isoleucine [extracellular] + Na+ [cytosol] + serine [cytosol] | several | - | SLC7A6 or SLC7A5 | 14770309, 14770310
MAR05816 | isoleucine [extracellular] + methionine [cytosol] + Na+ [extracellular] → isoleucine [cytosol] + methionine [extracellular] + Na+ [cytosol] | several | - | SLC7A6 | 14770309, 14770310
MAR05661 | isoleucine [cytosol] + methionine [extracellular] + Na+ [extracellular] → isoleucine [extracellular] + methionine [cytosol] + Na+ [cytosol] | several | - | SLC7A6 or SLC7A5 | 14770309, 14770310
MAR05817 | isoleucine [extracellular] + Na+ [extracellular] + tryptophan [cytosol] → isoleucine [cytosol] + Na+ [cytosol] + tryptophan [extracellular] | several | - | SLC7A6 | 14770309, 14770310
MAR05676 | isoleucine [cytosol] + Na+ [extracellular] + tryptophan [extracellular] → isoleucine [extracellular] + Na+ [cytosol] + tryptophan [cytosol] | several | - | SLC7A6 or SLC7A5 | 14770309, 14770310
MAR05818 | isoleucine [extracellular] + Na+ [extracellular] + phenylalanine [cytosol] → isoleucine [cytosol] + Na+ [cytosol] + phenylalanine [extracellular] | several | - | SLC7A6 | 14770309, 14770310
MAR05691 | isoleucine [cytosol] + Na+ [extracellular] + phenylalanine [extracellular] → isoleucine [extracellular] + Na+ [cytosol] + phenylalanine [cytosol] | several | - | SLC7A6 | 14770309, 14770310
MAR05819 | isoleucine [extracellular] + Na+ [extracellular] + tyrosine [cytosol] → isoleucine [cytosol] + Na+ [cytosol] + tyrosine [extracellular] | several | - | SLC7A6 | 14770309, 14770310
MAR05706 | isoleucine [cytosol] + Na+ [extracellular] + tyrosine [extracellular] → isoleucine [extracellular] + Na+ [cytosol] + tyrosine [cytosol] | several | - | SLC7A6 | 14770309, 14770310
MAR05821 | isoleucine [extracellular] + leucine [cytosol] + Na+ [extracellular] → isoleucine [cytosol] + leucine [extracellular] + Na+ [cytosol] | several | - | SLC7A6 | 14770309, 14770310
MAR05736 | isoleucine [cytosol] + leucine [extracellular] + Na+ [extracellular] → isoleucine [extracellular] + leucine [cytosol] + Na+ [cytosol] | several | - | SLC7A6 | 14770309, 14770310
MAR05822 | isoleucine [extracellular] + Na+ [extracellular] + proline [cytosol] → isoleucine [cytosol] + Na+ [cytosol] + proline [extracellular] | several | - | SLC7A6 | 14770309, 14770310
MAR05751 | isoleucine [cytosol] + Na+ [extracellular] + proline [extracellular] → isoleucine [extracellular] + Na+ [cytosol] + proline [cytosol] | several | - | SLC7A6 | 14770309, 14770310
MAR05824 | isoleucine [extracellular] + Na+ [extracellular] + valine [cytosol] → isoleucine [cytosol] + Na+ [cytosol] + valine [extracellular] | several | - | SLC7A6 | 14770309, 14770310
MAR05781 | isoleucine [cytosol] + Na+ [extracellular] + valine [extracellular] → isoleucine [extracellular] + Na+ [cytosol] + valine [cytosol] | several | - | SLC7A6 | 14770309, 14770310
MAR05825 | isoleucine [extracellular] + Na+ [extracellular] + threonine [cytosol] → isoleucine [cytosol] + Na+ [cytosol] + threonine [extracellular] | several | - | SLC7A6 | 14770309, 14770310
MAR05796 | isoleucine [cytosol] + Na+ [extracellular] + threonine [extracellular] → isoleucine [extracellular] + Na+ [cytosol] + threonine [cytosol] | several | - | SLC7A6 | 14770309, 14770310
MAR05902 | isoleucine [extracellular] + lysine [cytosol] + Na+ [extracellular] → isoleucine [cytosol] + lysine [extracellular] + Na+ [cytosol] | several | - | SLC7A6 | 14770309, 14770310
MAR05922 | isoleucine [cytosol] + lysine [extracellular] → isoleucine [extracellular] + lysine [cytosol] | several | - | SLC7A9 and SLC7A6 and SLC3A1 | 14770309, 14770310
MAR05904 | isoleucine [extracellular] + Na+ [extracellular] + ornithine [cytosol] → isoleucine [cytosol] + Na+ [cytosol] + ornithine [extracellular] | several | - | SLC7A6 | 14770309, 14770310
MAR05954 | isoleucine [cytosol] + ornithine [extracellular] → isoleucine [extracellular] + ornithine [cytosol] | several | - | SLC7A9 and SLC7A6 and SLC3A1 | 14770309, 14770310
MAR09594 | chloride [extracellular] + isoleucine [extracellular] + 2 Na+ [extracellular] → chloride [cytosol] + isoleucine [cytosol] + 2 Na+ [cytosol] | several | - | SLC6A9 or SLC6A14 | -
MAR05854 | Na+ [extracellular] + ornithine [cytosol] + tryptophan [extracellular] → Na+ [cytosol] + ornithine [extracellular] + tryptophan [cytosol] | several | - | SLC7A6 | 14770309, 14770310
MAR05942 | ornithine [extracellular] + serine [cytosol] → ornithine [cytosol] + serine [extracellular] | several | - | SLC7A9 and SLC7A6 and SLC3A1 | 14770309, 14770310
MAR05859 | Na+ [extracellular] + ornithine [cytosol] + phenylalanine [extracellular] → Na+ [cytosol] + ornithine [extracellular] + phenylalanine [cytosol] | several | - | SLC7A6 | 14770309, 14770310
MAR05943 | methionine [cytosol] + ornithine [extracellular] → methionine [extracellular] + ornithine [cytosol] | several | - | SLC7A9 and SLC7A6 and SLC3A1 | 14770309, 14770310
MAR05650 | methionine [extracellular] + Na+ [extracellular] + serine [cytosol] → methionine [cytosol] + Na+ [cytosol] + serine [extracellular] | several | - | SLC7A6 or SLC7A5 | 14770309, 14770310
MAR05635 | methionine [cytosol] + Na+ [extracellular] + serine [extracellular] → methionine [extracellular] + Na+ [cytosol] + serine [cytosol] | several | - | SLC7A6 or SLC7A5 | 14770309, 14770310
MAR05651 | methionine [extracellular] + Na+ [extracellular] + tryptophan [cytosol] → methionine [cytosol] + Na+ [cytosol] + tryptophan [extracellular] | several | - | SLC7A6 or SLC7A5 | 14770309, 14770310
MAR05666 | methionine [cytosol] + Na+ [extracellular] + tryptophan [extracellular] → methionine [extracellular] + Na+ [cytosol] + tryptophan [cytosol] | several | - | SLC7A6 or SLC7A5 | 14770309, 14770310
MAR05652 | methionine [extracellular] + Na+ [extracellular] + phenylalanine [cytosol] → methionine [cytosol] + Na+ [cytosol] + phenylalanine [extracellular] | several | - | SLC7A6 or SLC7A5 | 14770309, 14770310
MAR05681 | methionine [cytosol] + Na+ [extracellular] + phenylalanine [extracellular] → methionine [extracellular] + Na+ [cytosol] + phenylalanine [cytosol] | several | - | SLC7A6 | 14770309, 14770310
MAR05653 | methionine [extracellular] + Na+ [extracellular] + tyrosine [cytosol] → methionine [cytosol] + Na+ [cytosol] + tyrosine [extracellular] | several | - | SLC7A6 or SLC7A5 | 14770309, 14770310
MAR05696 | methionine [cytosol] + Na+ [extracellular] + tyrosine [extracellular] → methionine [extracellular] + Na+ [cytosol] + tyrosine [cytosol] | several | - | SLC7A6 | 14770309, 14770310
MAR05655 | leucine [cytosol] + methionine [extracellular] + Na+ [extracellular] → leucine [extracellular] + methionine [cytosol] + Na+ [cytosol] | several | - | SLC7A6 or SLC7A5 | 14770309, 14770310
MAR05725 | leucine [extracellular] + Na+ [extracellular] + serine [cytosol] → leucine [cytosol] + Na+ [cytosol] + serine [extracellular] | several | - | SLC7A6 | 14770309, 14770310
MAR05640 | leucine [cytosol] + Na+ [extracellular] + serine [extracellular] → leucine [extracellular] + Na+ [cytosol] + serine [cytosol] | several | - | SLC7A6 or SLC7A5 | 14770309, 14770310
MAR05726 | leucine [extracellular] + methionine [cytosol] + Na+ [extracellular] → leucine [cytosol] + methionine [extracellular] + Na+ [cytosol] | several | - | SLC7A6 | 14770309, 14770310
MAR05670 | leucine [cytosol] + Na+ [extracellular] + tryptophan [extracellular] → leucine [extracellular] + Na+ [cytosol] + tryptophan [cytosol] | several | - | SLC7A6 or SLC7A5 | 14770309, 14770310
MAR05727 | leucine [extracellular] + Na+ [extracellular] + tryptophan [cytosol] → leucine [cytosol] + Na+ [cytosol] + tryptophan [extracellular] | several | - | SLC7A6 | 14770309, 14770310
MAR05685 | leucine [cytosol] + Na+ [extracellular] + phenylalanine [extracellular] → leucine [extracellular] + Na+ [cytosol] + phenylalanine [cytosol] | several | - | SLC7A6 | 14770309, 14770310
MAR05728 | leucine [extracellular] + Na+ [extracellular] + phenylalanine [cytosol] → leucine [cytosol] + Na+ [cytosol] + phenylalanine [extracellular] | several | - | SLC7A6 | 14770309, 14770310
MAR05700 | leucine [cytosol] + Na+ [extracellular] + tyrosine [extracellular] → leucine [extracellular] + Na+ [cytosol] + tyrosine [cytosol] | several | - | SLC7A6 | 14770309, 14770310
MAR05729 | leucine [extracellular] + Na+ [extracellular] + tyrosine [cytosol] → leucine [cytosol] + Na+ [cytosol] + tyrosine [extracellular] | several | - | SLC7A6 | 14770309, 14770310
MAR05746 | leucine [cytosol] + Na+ [extracellular] + proline [extracellular] → leucine [extracellular] + Na+ [cytosol] + proline [cytosol] | several | - | SLC7A6 | 14770309, 14770310
MAR05731 | leucine [extracellular] + Na+ [extracellular] + proline [cytosol] → leucine [cytosol] + Na+ [cytosol] + proline [extracellular] | several | - | SLC7A6 | 14770309, 14770310
MAR05776 | leucine [cytosol] + Na+ [extracellular] + valine [extracellular] → leucine [extracellular] + Na+ [cytosol] + valine [cytosol] | several | - | SLC7A6 | 14770309, 14770310
MAR05733 | leucine [extracellular] + Na+ [extracellular] + valine [cytosol] → leucine [cytosol] + Na+ [cytosol] + valine [extracellular] | several | - | SLC7A6 | 14770309, 14770310
MAR05791 | leucine [cytosol] + Na+ [extracellular] + threonine [extracellular] → leucine [extracellular] + Na+ [cytosol] + threonine [cytosol] | several | - | SLC7A6 | 14770309, 14770310
MAR05734 | leucine [extracellular] + Na+ [extracellular] + threonine [cytosol] → leucine [cytosol] + Na+ [cytosol] + threonine [extracellular] | several | - | SLC7A6 | 14770309, 14770310
MAR05916 | leucine [cytosol] + lysine [extracellular] → leucine [extracellular] + lysine [cytosol] | several | - | SLC7A9 and SLC7A6 and SLC3A1 | 14770309, 14770310
MAR05872 | leucine [extracellular] + lysine [cytosol] + Na+ [extracellular] → leucine [cytosol] + lysine [extracellular] + Na+ [cytosol] | several | - | SLC7A6 | 14770309, 14770310
MAR05948 | leucine [cytosol] + ornithine [extracellular] → leucine [extracellular] + ornithine [cytosol] | several | - | SLC7A9 and SLC7A6 and SLC3A1 | 14770309, 14770310
MAR05874 | leucine [extracellular] + Na+ [extracellular] + ornithine [cytosol] → leucine [cytosol] + Na+ [cytosol] + ornithine [extracellular] | several | - | SLC7A6 | 14770309, 14770310
Transport of 3, 4-Dihydroxy-L-Phenylalanine by Lat1 in Association with 4F2Hc, Across the Apical Surface of the Membranes | L-dopa [extracellular] + leucine [cytosol] → L-dopa [cytosol] + leucine [extracellular] | several | - | SLC7A5 and SLC3A2 | 19035290, 12634921, 12063083, 11546643, 16027961, 11901210
MAR08081 | L-dopa [cytosol] ⇌ L-dopa [extracellular] | several | - | SLC16A10 | -
MAR09595 | chloride [extracellular] + leucine [extracellular] + 2 Na+ [extracellular] → chloride [cytosol] + leucine [cytosol] + 2 Na+ [cytosol] | several | - | SLC6A9 or SLC6A14 | -
Transport of L-Cystine (L-Leucine antiport) by B0, +At Transporter | cystine [extracellular] + leucine [cytosol] → cystine [cytosol] + leucine [extracellular] | several | - | SLC7A9 and SLC3A1 | 10958334, 19184091, 18195088, 11546643
Transport of Leucine by Y+Lat1 Or Y+Lat2 with Symporter of H | arginine [cytosol] + H+ [extracellular] + leucine [extracellular] → arginine [extracellular] + H+ [cytosol] + leucine [cytosol] | several | - | (SLC7A6 and SLC3A2) or (SLC7A7 and SLC3A2) | 11546643, 18195088
Hydrolysis of Leucylleucine | H2O + Leucylleucine ⇌ 2 leucine | cytosol | - | LAP3 | 1908238, 1931152
Transport of L-Kynurenine | leucine [cytosol] + kynurenine [extracellular] ⇌ kynurenine [cytosol] + leucine [extracellular] | several | 5.1.3.1 | SLC43A1 | -
Transport of L-Kynurenine | kynurenine [extracellular] ⇌ kynurenine [cytosol] | several | - | SLC43A1 | -
Transport of L-Kynurenine | phenylalanine [cytosol] + kynurenine [extracellular] ⇌ kynurenine [cytosol] + phenylalanine [extracellular] | several | - | SLC7A8 | -
MAR05082 | phenylalanine [cytosol] ⇌ phenylalanine [extracellular] | several | - | (SLC7A8 and SLC3A2) or SLC7A2 or SLC7A5 or SLC16A10 or SLC36A1 or SLC7A1 or SLC43A1 or SLC7A7 | 12930836, 16288981, 911815, 10049700, 10574970, 11389679, 11557028, 11564694, 12824232, 14574404
MAR05319 | Na+ [extracellular] + phenylalanine [extracellular] → Na+ [cytosol] + phenylalanine [cytosol] | several | - | SLC7A2 or SLC38A1 or SLC38A2 or SLC38A4 or SLC7A1 | -
MAR05502 | phenylalanine [cytosol] + serine [extracellular] ⇌ phenylalanine [extracellular] + serine [cytosol] | several | - | SLC7A5 | 14770309, 14770310
MAR05523 | phenylalanine [cytosol] + tryptophan [extracellular] ⇌ phenylalanine [extracellular] + tryptophan [cytosol] | several | - | SLC7A5 | 14770309, 14770310
MAR05533 | phenylalanine [cytosol] + tyrosine [extracellular] ⇌ phenylalanine [extracellular] + tyrosine [cytosol] | several | - | SLC7A5 or ABCA1 | 14770309, 14770310
MAR05536 | phenylalanine [cytosol] + proline [extracellular] ⇌ phenylalanine [extracellular] + proline [cytosol] | several | - | SLC7A5 or ABCA1 | 14770309, 14770310
MAR05538 | phenylalanine [cytosol] + valine [extracellular] ⇌ phenylalanine [extracellular] + valine [cytosol] | several | - | SLC7A5 or ABCA1 | 14770309, 14770310
MAR05539 | phenylalanine [cytosol] + threonine [extracellular] ⇌ phenylalanine [extracellular] + threonine [cytosol] | several | - | SLC7A5 or ABCA1 | 14770309, 14770310
MAR05680 | Na+ [extracellular] + phenylalanine [extracellular] + serine [cytosol] → Na+ [cytosol] + phenylalanine [cytosol] + serine [extracellular] | several | - | SLC7A6 | 14770309, 14770310
MAR05637 | Na+ [extracellular] + phenylalanine [cytosol] + serine [extracellular] → Na+ [cytosol] + phenylalanine [extracellular] + serine [cytosol] | several | - | SLC7A6 or SLC7A5 | 14770309, 14770310
MAR05682 | Na+ [extracellular] + phenylalanine [extracellular] + tryptophan [cytosol] → Na+ [cytosol] + phenylalanine [cytosol] + tryptophan [extracellular] | several | - | SLC7A6 | 14770309, 14770310
MAR05667 | Na+ [extracellular] + phenylalanine [cytosol] + tryptophan [extracellular] → Na+ [cytosol] + phenylalanine [extracellular] + tryptophan [cytosol] | several | - | SLC7A6 or SLC7A5 | 14770309, 14770310
MAR05683 | Na+ [extracellular] + phenylalanine [extracellular] + tyrosine [cytosol] → Na+ [cytosol] + phenylalanine [cytosol] + tyrosine [extracellular] | several | - | SLC7A6 | 14770309, 14770310
MAR05698 | Na+ [extracellular] + phenylalanine [cytosol] + tyrosine [extracellular] → Na+ [cytosol] + phenylalanine [extracellular] + tyrosine [cytosol] | several | - | SLC7A6 | 14770309, 14770310
MAR05686 | Na+ [extracellular] + phenylalanine [extracellular] + proline [cytosol] → Na+ [cytosol] + phenylalanine [cytosol] + proline [extracellular] | several | - | SLC7A6 | 14770309, 14770310
MAR05743 | Na+ [extracellular] + phenylalanine [cytosol] + proline [extracellular] → Na+ [cytosol] + phenylalanine [extracellular] + proline [cytosol] | several | - | SLC7A6 | 14770309, 14770310
MAR05688 | Na+ [extracellular] + phenylalanine [extracellular] + valine [cytosol] → Na+ [cytosol] + phenylalanine [cytosol] + valine [extracellular] | several | - | SLC7A6 | 14770309, 14770310
MAR05773 | Na+ [extracellular] + phenylalanine [cytosol] + valine [extracellular] → Na+ [cytosol] + phenylalanine [extracellular] + valine [cytosol] | several | - | SLC7A6 | 14770309, 14770310
MAR05689 | Na+ [extracellular] + phenylalanine [extracellular] + threonine [cytosol] → Na+ [cytosol] + phenylalanine [cytosol] + threonine [extracellular] | several | - | SLC7A6 | 14770309, 14770310
MAR05788 | Na+ [extracellular] + phenylalanine [cytosol] + threonine [extracellular] → Na+ [cytosol] + phenylalanine [extracellular] + threonine [cytosol] | several | - | SLC7A6 | 14770309, 14770310
MAR05857 | lysine [cytosol] + Na+ [extracellular] + phenylalanine [extracellular] → lysine [extracellular] + Na+ [cytosol] + phenylalanine [cytosol] | several | - | SLC7A6 | 14770309, 14770310
MAR05910 | lysine [extracellular] + serine [cytosol] → lysine [cytosol] + serine [extracellular] | several | - | SLC7A9 and SLC7A6 and SLC3A1 | 14770309, 14770310
MAR05842 | lysine [cytosol] + Na+ [extracellular] + serine [extracellular] → lysine [extracellular] + Na+ [cytosol] + serine [cytosol] | several | - | SLC7A6 or SLC3A1 or SLC7A7 | 14770309, 14770310
MAR05911 | lysine [extracellular] + methionine [cytosol] → lysine [cytosol] + methionine [extracellular] | several | - | SLC7A9 and SLC7A6 and SLC3A1 | 14770309, 14770310
MAR05847 | lysine [cytosol] + methionine [extracellular] + Na+ [extracellular] → lysine [extracellular] + methionine [cytosol] + Na+ [cytosol] | several | - | SLC7A6 | 14770309, 14770310
MAR05912 | lysine [extracellular] + tryptophan [cytosol] → lysine [cytosol] + tryptophan [extracellular] | several | - | SLC7A9 and SLC7A6 and SLC3A1 | 14770309, 14770310
MAR05852 | lysine [cytosol] + Na+ [extracellular] + tryptophan [extracellular] → lysine [extracellular] + Na+ [cytosol] + tryptophan [cytosol] | several | - | SLC7A6 | 14770309, 14770310
MAR05913 | lysine [extracellular] + phenylalanine [cytosol] → lysine [cytosol] + phenylalanine [extracellular] | several | - | SLC7A9 and SLC7A6 and SLC3A1 | 14770309, 14770310
MAR05862 | lysine [cytosol] + Na+ [extracellular] + tyrosine [extracellular] → lysine [extracellular] + Na+ [cytosol] + tyrosine [cytosol] | several | - | SLC7A6 | 14770309, 14770310
MAR05914 | lysine [extracellular] + tyrosine [cytosol] → lysine [cytosol] + tyrosine [extracellular] | several | - | SLC7A9 and SLC7A6 and SLC3A1 | 14770309, 14770310
MAR05877 | lysine [cytosol] + Na+ [extracellular] + proline [extracellular] → lysine [extracellular] + Na+ [cytosol] + proline [cytosol] | several | - | SLC7A6 | 14770309, 14770310
MAR05917 | lysine [extracellular] + proline [cytosol] → lysine [cytosol] + proline [extracellular] | several | - | SLC7A9 and SLC7A6 and SLC3A1 | 14770309, 14770310
MAR05887 | lysine [cytosol] + Na+ [extracellular] + valine [extracellular] → lysine [extracellular] + Na+ [cytosol] + valine [cytosol] | several | - | SLC7A6 | 14770309, 14770310
MAR05919 | lysine [extracellular] + valine [cytosol] → lysine [cytosol] + valine [extracellular] | several | - | SLC7A9 and SLC7A6 and SLC3A1 | 14770309, 14770310
MAR05892 | lysine [cytosol] + Na+ [extracellular] + threonine [extracellular] → lysine [extracellular] + Na+ [cytosol] + threonine [cytosol] | several | - | SLC7A6 | 14770309, 14770310
MAR05920 | lysine [extracellular] + threonine [cytosol] → lysine [cytosol] + threonine [extracellular] | several | - | SLC7A9 and SLC7A6 and SLC3A1 | 14770309, 14770310
MAR06302 | lysine [cytosol] + ornithine [mitochondria] + H+ [inner mitochondria] → H+ [mitochondria] + lysine [mitochondria] + ornithine [cytosol] | several | - | SLC25A15 | 14598172
MAR06301 | lysine [mitochondria] + ornithine [cytosol] + H+ [inner mitochondria] → H+ [mitochondria] + lysine [cytosol] + ornithine [mitochondria] | several | - | SLC25A15 | 14598172
MAR06318 | citrulline [cytosol] + H+ [cytosol] + ornithine [mitochondria] → citrulline [mitochondria] + H+ [mitochondria] + ornithine [cytosol] | several | - | SLC25A15 | 14598172
MAR06317 | citrulline [mitochondria] + ornithine [cytosol] + H+ [inner mitochondria] → citrulline [cytosol] + H+ [mitochondria] + ornithine [mitochondria] | several | - | SLC25A15 | 14598172
Citrulline Mitochondrial Transport via Proton Antiport | citrulline [mitochondria] ⇌ citrulline [cytosol] | several | 3.2.1.14 | SLC25A15 | 14598172
MAR06327 | citrulline [mitochondria] + H+ [inner mitochondria] → citrulline [cytosol] + H+ [mitochondria] | several | - | SLC25A15 | 14598172, 8132483
MAR05864 | Na+ [extracellular] + ornithine [cytosol] + tyrosine [extracellular] → Na+ [cytosol] + ornithine [extracellular] + tyrosine [cytosol] | several | - | SLC7A6 | 14770309, 14770310